Pool reactions in Homo sapiens (part 2 of 2)
Subsystem of Generic genome-scale metabolic model of Homo sapiens (QuantitativeBiology/ai-hackathon-humangem), a genome-scale metabolic model of Homo sapiens. It holds 48 reactions and 11 genes.

- 0.0005 1-acylglycerol-3P-10,13,16,19-doco + 0.0005 1-acylglycerol-3P-10,13,16-docosa + 0.0005 1-acylglycerol-3P-10-heptade + 0.0005 1-acylglycerol-3P-11,14,17-eico + 0.0005 1-acylglycerol-3P-11,14-eicosa + 0.0005 1-acylglycerol-3P-11-docose + 0.0005 1-acylglycerol-3P-11-eico + 0.0005 1-acylglycerol-3P-12,15,18,21-tetra + 0.0005 1-acylglycerol-3P-13,16,19-doco + 0.0005 1-acylglycerol-3P-13,16-docosa + 0.0005 1-acylglycerol-3P-13-docose + 0.0005 1-acylglycerol-3P-13-eicose + 0.0005 1-acylglycerol-3P-13-octade + 0.0005 1-acylglycerol-3P-15-tetra + 0.0931 1-acylglycerol-3P-4,7,10,13,16,19-doco + 0.0055 1-acylglycerol-3P-4,7,10,13,16-docosa + 0.0286 1-acylglycerol-3P-5,8,11,14,17-eico + 0.0005 1-acylglycerol-3P-5,8,11-eico + 0.0005 1-acylglycerol-3P-5-tetrade + 0.0005 1-acylglycerol-3P-6,9,12,15,18,21-tetra + 0.0005 1-acylglycerol-3P-6,9,12,15,18-tetraco + 0.0025 1-acylglycerol-3P-6,9,12,15-octa + 0.0005 1-acylglycerol-3P-6,9-octa + 0.0329 1-acylglycerol-3P-7,10,13,16,19-docosa + 0.0043 1-acylglycerol-3P-7,10,13,16-docosa + 0.0058 1-acylglycerol-3P-7-hexade + 0.0005 1-acylglycerol-3P-7-octade + 0.0005 1-acylglycerol-3P-7-tetrade + 0.0174 1-acylglycerol-3P-8,11,14,17-eico + 0.0005 1-acylglycerol-3P-8,11-eico + 0.0005 1-acylglycerol-3P-9,12,15,18,21-tetra + 0.0005 1-acylglycerol-3P-9,12,15,18-tetraco + 0.0005 1-acylglycerol-3P-9-eicose + 0.0005 1-acylglycerol-3P-9-heptade + 0.0005 1-acylglycerol-3P-9-octade + 0.0005 1-acylglycerol-3P-9-tetrade + 0.2005 1-acylglycerol-3P-arach + 0.0131 1-acylglycerol-3P-cis-vac + 0.0089 1-acylglycerol-3P-dihomo-gamma + 0.0005 1-acylglycerol-3P-docosa + 0.0005 1-acylglycerol-3P-eico + 0.0011 1-acylglycerol-3P-gamma-lin + 0.0005 1-acylglycerol-3P-heneico + 0.0005 1-acylglycerol-3P-heptade + 0.0005 1-acylglycerol-3P-hexacosa + 0.0005 1-acylglycerol-3P-hexecose + 0.0005 1-acylglycerol-3P-laur + 0.0177 1-acylglycerol-3P-lin + 0.0035 1-acylglycerol-3P-linolen + 0.0055 1-acylglycerol-3P-myrist + 0.0005 1-acylglycerol-3P-nanode + 0.0323 1-acylglycerol-3P-ol + 0.0337 1-acylglycerol-3P-palm + 0.0005 1-acylglycerol-3P-palmn + 0.0005 1-acylglycerol-3P-pentade + 0.4731 1-acylglycerol-3P-stea + 0.0005 1-acylglycerol-3P-tetraco + 0.0005 1-acylglycerol-3P-trico + 0.0005 1-acylglycerol-3P-tridec -> 1-acylglycerol-3P-LD-PS pool (liver tissue) in the cytosol. 1-acylglycerol-3P-LD-PS pool (liver tissue) formation, no gene assigned. PMID 16137926.
- 0.0005 1-acylglycerol-3P-10,13,16,19-doco + 0.0005 1-acylglycerol-3P-10,13,16-docosa + 0.0005 1-acylglycerol-3P-10-heptade + 0.0005 1-acylglycerol-3P-11,14,17-eico + 0.0005 1-acylglycerol-3P-11,14-eicosa + 0.0005 1-acylglycerol-3P-11-docose + 0.0005 1-acylglycerol-3P-11-eico + 0.0005 1-acylglycerol-3P-12,15,18,21-tetra + 0.0005 1-acylglycerol-3P-13,16,19-doco + 0.0005 1-acylglycerol-3P-13,16-docosa + 0.0005 1-acylglycerol-3P-13-docose + 0.0005 1-acylglycerol-3P-13-eicose + 0.0005 1-acylglycerol-3P-13-octade + 0.0005 1-acylglycerol-3P-15-tetra + 0.0269 1-acylglycerol-3P-4,7,10,13,16,19-doco + 0.0124 1-acylglycerol-3P-4,7,10,13,16-docosa + 0.0043 1-acylglycerol-3P-5,8,11,14,17-eico + 0.0005 1-acylglycerol-3P-5,8,11-eico + 0.0005 1-acylglycerol-3P-5-tetrade + 0.0005 1-acylglycerol-3P-6,9,12,15,18,21-tetra + 0.0005 1-acylglycerol-3P-6,9,12,15,18-tetraco + 0.0027 1-acylglycerol-3P-6,9,12,15-octa + 0.0005 1-acylglycerol-3P-6,9-octa + 0.0101 1-acylglycerol-3P-7,10,13,16,19-docosa + 0.0031 1-acylglycerol-3P-7,10,13,16-docosa + 0.0053 1-acylglycerol-3P-7-hexade + 0.0005 1-acylglycerol-3P-7-octade + 0.0005 1-acylglycerol-3P-7-tetrade + 0.0179 1-acylglycerol-3P-8,11,14,17-eico + 0.0005 1-acylglycerol-3P-8,11-eico + 0.0005 1-acylglycerol-3P-9,12,15,18,21-tetra + 0.0005 1-acylglycerol-3P-9,12,15,18-tetraco + 0.0005 1-acylglycerol-3P-9-eicose + 0.0005 1-acylglycerol-3P-9-heptade + 0.0005 1-acylglycerol-3P-9-octade + 0.0005 1-acylglycerol-3P-9-tetrade + 0.2118 1-acylglycerol-3P-arach + 0.0266 1-acylglycerol-3P-cis-vac + 0.0228 1-acylglycerol-3P-dihomo-gamma + 0.0005 1-acylglycerol-3P-docosa + 0.0005 1-acylglycerol-3P-eico + 0.0012 1-acylglycerol-3P-gamma-lin + 0.0005 1-acylglycerol-3P-heneico + 0.0005 1-acylglycerol-3P-heptade + 0.0005 1-acylglycerol-3P-hexacosa + 0.0005 1-acylglycerol-3P-hexecose + 0.0005 1-acylglycerol-3P-laur + 0.0678 1-acylglycerol-3P-lin + 0.0019 1-acylglycerol-3P-linolen + 0.0056 1-acylglycerol-3P-myrist + 0.0005 1-acylglycerol-3P-nanode + 0.136 1-acylglycerol-3P-ol + 0.0678 1-acylglycerol-3P-palm + 0.0005 1-acylglycerol-3P-palmn + 0.0005 1-acylglycerol-3P-pentade + 0.3553 1-acylglycerol-3P-stea + 0.0005 1-acylglycerol-3P-tetraco + 0.0005 1-acylglycerol-3P-trico + 0.0005 1-acylglycerol-3P-tridec -> 1-acylglycerol-3P-LD-PI pool (liver tissue) in the cytosol. 1-acylglycerol-3P-LD-PI pool (liver tissue) formation, no gene assigned. PMID 16137927.
- 0.002 1-acylglycerol-3P-10,13,16,19-doco + 0.002 1-acylglycerol-3P-10,13,16-docosa + 0.002 1-acylglycerol-3P-10-heptade + 0.002 1-acylglycerol-3P-11,14,17-eico + 0.002 1-acylglycerol-3P-11,14-eicosa + 0.002 1-acylglycerol-3P-11-docose + 0.002 1-acylglycerol-3P-11-eico + 0.002 1-acylglycerol-3P-12,15,18,21-tetra + 0.002 1-acylglycerol-3P-13,16,19-doco + 0.002 1-acylglycerol-3P-13,16-docosa + 0.002 1-acylglycerol-3P-13-docose + 0.002 1-acylglycerol-3P-13-eicose + 0.002 1-acylglycerol-3P-13-octade + 0.002 1-acylglycerol-3P-15-tetra + 0.003 1-acylglycerol-3P-4,7,10,13,16,19-doco + 0.002 1-acylglycerol-3P-4,7,10,13,16-docosa + 0.0068 1-acylglycerol-3P-5,8,11,14,17-eico + 0.002 1-acylglycerol-3P-5,8,11-eico + 0.002 1-acylglycerol-3P-5-tetrade + 0.002 1-acylglycerol-3P-6,9,12,15,18,21-tetra + 0.002 1-acylglycerol-3P-6,9,12,15,18-tetraco + 0.002 1-acylglycerol-3P-6,9,12,15-octa + 0.002 1-acylglycerol-3P-6,9-octa + 0.002 1-acylglycerol-3P-7,10,13,16,19-docosa + 0.002 1-acylglycerol-3P-7,10,13,16-docosa + 0.0358 1-acylglycerol-3P-7-hexade + 0.002 1-acylglycerol-3P-7-octade + 0.002 1-acylglycerol-3P-7-tetrade + 0.002 1-acylglycerol-3P-8,11,14,17-eico + 0.002 1-acylglycerol-3P-8,11-eico + 0.002 1-acylglycerol-3P-9,12,15,18,21-tetra + 0.002 1-acylglycerol-3P-9,12,15,18-tetraco + 0.002 1-acylglycerol-3P-9-eicose + 0.002 1-acylglycerol-3P-9-heptade + 0.002 1-acylglycerol-3P-9-octade + 0.002 1-acylglycerol-3P-9-tetrade + 0.0136 1-acylglycerol-3P-arach + 0.0453 1-acylglycerol-3P-cis-vac + 0.002 1-acylglycerol-3P-dihomo-gamma + 0.002 1-acylglycerol-3P-docosa + 0.002 1-acylglycerol-3P-eico + 0.002 1-acylglycerol-3P-gamma-lin + 0.002 1-acylglycerol-3P-heneico + 0.002 1-acylglycerol-3P-heptade + 0.002 1-acylglycerol-3P-hexacosa + 0.002 1-acylglycerol-3P-hexecose + 0.002 1-acylglycerol-3P-laur + 0.025 1-acylglycerol-3P-lin + 0.0075 1-acylglycerol-3P-linolen + 0.011 1-acylglycerol-3P-myrist + 0.002 1-acylglycerol-3P-nanode + 0.061 1-acylglycerol-3P-ol + 0.557 1-acylglycerol-3P-palm + 0.002 1-acylglycerol-3P-palmn + 0.002 1-acylglycerol-3P-pentade + 0.138 1-acylglycerol-3P-stea + 0.002 1-acylglycerol-3P-tetraco + 0.002 1-acylglycerol-3P-trico + 0.002 1-acylglycerol-3P-tridec -> 1-acylglycerol-3P-LD-SM pool (liver tissue) in the cytosol. 1-acylglycerol-3P-LD-SM pool (liver tissue) formation, no gene assigned. PMID 16137928.
- 0.0001 1-acylglycerol-3P-10,13,16,19-doco + 0.0001 1-acylglycerol-3P-10,13,16-docosa + 0.0001 1-acylglycerol-3P-10-heptade + 0.0001 1-acylglycerol-3P-11,14,17-eico + 0.0001 1-acylglycerol-3P-11,14-eicosa + 0.0001 1-acylglycerol-3P-11-docose + 0.0001 1-acylglycerol-3P-11-eico + 0.0001 1-acylglycerol-3P-12,15,18,21-tetra + 0.0001 1-acylglycerol-3P-13,16,19-doco + 0.0001 1-acylglycerol-3P-13,16-docosa + 0.0001 1-acylglycerol-3P-13-docose + 0.0001 1-acylglycerol-3P-13-eicose + 0.0001 1-acylglycerol-3P-13-octade + 0.0001 1-acylglycerol-3P-15-tetra + 0.0081 1-acylglycerol-3P-4,7,10,13,16,19-doco + 0.0016 1-acylglycerol-3P-4,7,10,13,16-docosa + 0.0003 1-acylglycerol-3P-5,8,11,14,17-eico + 0.0001 1-acylglycerol-3P-5,8,11-eico + 0.0001 1-acylglycerol-3P-5-tetrade + 0.0001 1-acylglycerol-3P-6,9,12,15,18,21-tetra + 0.0001 1-acylglycerol-3P-6,9,12,15,18-tetraco + 0.0025 1-acylglycerol-3P-6,9,12,15-octa + 0.0001 1-acylglycerol-3P-6,9-octa + 0.0018 1-acylglycerol-3P-7,10,13,16,19-docosa + 0.0032 1-acylglycerol-3P-7,10,13,16-docosa + 0.0229 1-acylglycerol-3P-7-hexade + 0.0001 1-acylglycerol-3P-7-octade + 0.0001 1-acylglycerol-3P-7-tetrade + 0.0001 1-acylglycerol-3P-8,11,14,17-eico + 0.0001 1-acylglycerol-3P-8,11-eico + 0.0001 1-acylglycerol-3P-9,12,15,18,21-tetra + 0.0001 1-acylglycerol-3P-9,12,15,18-tetraco + 0.0001 1-acylglycerol-3P-9-eicose + 0.0001 1-acylglycerol-3P-9-heptade + 0.0001 1-acylglycerol-3P-9-octade + 0.0001 1-acylglycerol-3P-9-tetrade + 0.0521 1-acylglycerol-3P-arach + 0.0217 1-acylglycerol-3P-cis-vac + 0.0023 1-acylglycerol-3P-dihomo-gamma + 0.0001 1-acylglycerol-3P-docosa + 0.0001 1-acylglycerol-3P-eico + 0.003 1-acylglycerol-3P-gamma-lin + 0.0001 1-acylglycerol-3P-heneico + 0.0001 1-acylglycerol-3P-heptade + 0.0001 1-acylglycerol-3P-hexacosa + 0.0001 1-acylglycerol-3P-hexecose + 0.0001 1-acylglycerol-3P-laur + 0.281 1-acylglycerol-3P-lin + 0.0119 1-acylglycerol-3P-linolen + 0.0024 1-acylglycerol-3P-myrist + 0.0001 1-acylglycerol-3P-nanode + 0.4226 1-acylglycerol-3P-ol + 0.12 1-acylglycerol-3P-palm + 0.0001 1-acylglycerol-3P-palmn + 0.0001 1-acylglycerol-3P-pentade + 0.0384 1-acylglycerol-3P-stea + 0.0001 1-acylglycerol-3P-tetraco + 0.0001 1-acylglycerol-3P-trico + 0.0001 1-acylglycerol-3P-tridec -> 1-acylglycerol-3P-bile-PC pool in the cytosol. 1-acylglycerol-3P-bile-PC pool formation, no gene assigned. PMID 3111757.
- acyl-CoA pool <-> 0.0004 (10Z)-heptadecenoyl-CoA + 0.0004 (11Z)-docosenoyl-CoA + 0.0004 (11Z)-eicosenoyl-CoA + 0.0004 (11Z,14Z)-eicosadienoyl-CoA + 0.0004 (11Z,14Z,17Z)-eicosatrienoyl-CoA + 0.0004 (13Z)-docosenoyl-CoA + 0.0004 (13Z)-eicosenoyl-CoA + 0.0004 (13Z)-octadecenoyl-CoA + 0.0004 (13Z,16Z)-docosadienoyl-CoA + 0.0004 (15Z)-tetracosenoyl-CoA + 0.0038 (4Z,7Z,10Z,13Z,16Z)-docosapentaenoyl-CoA + 0.0278 (4Z,7Z,10Z,13Z,16Z,19Z)-docosahexaenoyl-CoA + 0.0004 (5Z,8Z,11Z)-eicosatrienoyl-CoA + 0.0116 (5Z,8Z,11Z,14Z,17Z)-eicosapentaenoyl-CoA + 0.0004 (6Z,9Z)-octadecadienoyl-CoA + 0.0025 (6Z,9Z,12Z,15Z)-octadecatetraenoyl-CoA + 0.0004 (6Z,9Z,12Z,15Z,18Z)-tetracosapentaenoyl-CoA + 0.0004 (6Z,9Z,12Z,15Z,18Z,21Z)-tetracosahexaenoyl-CoA + 0.0004 (7Z)-octadecenoyl-CoA + 0.0004 (7Z)-tetradecenoyl-CoA + 0.0014 (7Z,10Z,13Z,16Z)-docosatetraenoyl-CoA + 0.0059 (7Z,10Z,13Z,16Z,19Z)-docosapentaenoyl-CoA + 0.0004 (8Z,11Z)-eicosadienoyl-CoA + 0.0115 (8Z,11Z,14Z,17Z)-eicosatetraenoyl-CoA + 0.0004 (9E)-octadecenoyl-CoA + 0.0004 (9E)-tetradecenoyl-CoA + 0.0004 (9Z,12Z,15Z,18Z)-tetracosatetraenoyl-CoA + 0.0004 (9Z,12Z,15Z,18Z,21Z)-tetracosapentaenoyl-CoA + 0.0004 10,13,16,19-docosatetraenoyl-CoA + 0.0004 10,13,16-docosatrienoyl-CoA + 0.0004 12,15,18,21-tetracosatetraenoyl-CoA + 0.0004 13,16,19-docosatrienoyl-CoA + 0.0004 5-tetradecenoyl-CoA + 0.0004 7-hexadecenoyl-CoA + 0.0004 9-eicosenoyl-CoA + 0.0004 9-heptadecenoyl-CoA + 0.1083 arachidonoyl-CoA + 0.025 cis-vaccenoyl-CoA + 0.0215 dihomo-gamma-linolenoyl-CoA + 0.0004 docosanoyl-CoA + 0.0004 eicosanoyl-CoA + 0.0029 gamma-linolenoyl-CoA + 0.0004 heneicosanoyl-CoA + 0.0004 heptadecanoyl-CoA + 0.0004 hexacosanoyl-CoA + 0.0004 hexacosenoyl-CoA + 0.0004 lauroyl-CoA + 0.0084 linolenoyl-CoA + 0.1915 linoleoyl-CoA + 0.0133 myristoyl-CoA + 0.0004 nonadecanoyl-CoA + 0.1545 oleoyl-CoA + 0.0219 palmitoleoyl-CoA + 0.222 palmitoyl-CoA + 0.0004 pentadecanoyl-CoA + 0.1498 stearoyl-CoA + 0.0004 tetracosanoyl-CoA + 0.0004 tricosanoyl-CoA + 0.0004 tridecanoyl-CoA in the cytosol. acyl-CoA pool formation and breakdown, no gene assigned.
- 0.0001 (10Z)-heptadecenoyl-CoA + 0.0001 (11Z)-docosenoyl-CoA + 0.0001 (11Z)-eicosenoyl-CoA + 0.0001 (11Z,14Z)-eicosadienoyl-CoA + 0.0001 (11Z,14Z,17Z)-eicosatrienoyl-CoA + 0.0001 (13Z)-docosenoyl-CoA + 0.0001 (13Z)-eicosenoyl-CoA + 0.0001 (13Z)-octadecenoyl-CoA + 0.0001 (13Z,16Z)-docosadienoyl-CoA + 0.0001 (15Z)-tetracosenoyl-CoA + 0.0008 (4Z,7Z,10Z,13Z,16Z)-docosapentaenoyl-CoA + 0.0268 (4Z,7Z,10Z,13Z,16Z,19Z)-docosahexaenoyl-CoA + 0.0001 (5Z,8Z,11Z)-eicosatrienoyl-CoA + 0.0068 (5Z,8Z,11Z,14Z,17Z)-eicosapentaenoyl-CoA + 0.0001 (6Z,9Z)-octadecadienoyl-CoA + 0.0024 (6Z,9Z,12Z,15Z)-octadecatetraenoyl-CoA + 0.0001 (6Z,9Z,12Z,15Z,18Z)-tetracosapentaenoyl-CoA + 0.0001 (6Z,9Z,12Z,15Z,18Z,21Z)-tetracosahexaenoyl-CoA + 0.0001 (7Z)-octadecenoyl-CoA + 0.0001 (7Z)-tetradecenoyl-CoA + 0.0008 (7Z,10Z,13Z,16Z)-docosatetraenoyl-CoA + 0.0053 (7Z,10Z,13Z,16Z,19Z)-docosapentaenoyl-CoA + 0.0001 (8Z,11Z)-eicosadienoyl-CoA + 0.0001 (8Z,11Z,14Z,17Z)-eicosatetraenoyl-CoA + 0.0001 (9E)-octadecenoyl-CoA + 0.0001 (9E)-tetradecenoyl-CoA + 0.0001 (9Z,12Z,15Z,18Z)-tetracosatetraenoyl-CoA + 0.0001 (9Z,12Z,15Z,18Z,21Z)-tetracosapentaenoyl-CoA + 0.0001 10,13,16,19-docosatetraenoyl-CoA + 0.0001 10,13,16-docosatrienoyl-CoA + 0.0001 12,15,18,21-tetracosatetraenoyl-CoA + 0.0001 13,16,19-docosatrienoyl-CoA + 0.0001 5-tetradecenoyl-CoA + 0.0288 7-hexadecenoyl-CoA + 0.0001 9-eicosenoyl-CoA + 0.0001 9-heptadecenoyl-CoA + 0.0544 arachidonoyl-CoA + 0.0241 cis-vaccenoyl-CoA + 0.0091 dihomo-gamma-linolenoyl-CoA + 0.0001 docosanoyl-CoA + 0.0001 eicosanoyl-CoA + 0.0048 gamma-linolenoyl-CoA + 0.0001 heneicosanoyl-CoA + 0.0001 heptadecanoyl-CoA + 0.0001 hexacosanoyl-CoA + 0.0001 hexacosenoyl-CoA + 0.0001 lauroyl-CoA + 0.0031 linolenoyl-CoA + 0.16 linoleoyl-CoA + 0.0174 myristoyl-CoA + 0.0001 nonadecanoyl-CoA + 0.2632 oleoyl-CoA + 0.0001 palmitoleoyl-CoA + 0.27 palmitoyl-CoA + 0.0001 pentadecanoyl-CoA + 0.118 stearoyl-CoA + 0.0001 tetracosanoyl-CoA + 0.0001 tricosanoyl-CoA + 0.0001 tridecanoyl-CoA -> acyl-CoA-CL pool (liver tissue) in the cytosol. acyl-CoA-CL pool (liver tissue) formation, no gene assigned. PMID 1550861.
- 0.0001 (10Z)-heptadecenoyl-CoA + 0.0001 (11Z)-docosenoyl-CoA + 0.0001 (11Z)-eicosenoyl-CoA + 0.0001 (11Z,14Z)-eicosadienoyl-CoA + 0.0001 (11Z,14Z,17Z)-eicosatrienoyl-CoA + 0.0001 (13Z)-docosenoyl-CoA + 0.0001 (13Z)-eicosenoyl-CoA + 0.0001 (13Z)-octadecenoyl-CoA + 0.0001 (13Z,16Z)-docosadienoyl-CoA + 0.0001 (15Z)-tetracosenoyl-CoA + 0.0016 (4Z,7Z,10Z,13Z,16Z)-docosapentaenoyl-CoA + 0.0081 (4Z,7Z,10Z,13Z,16Z,19Z)-docosahexaenoyl-CoA + 0.0001 (5Z,8Z,11Z)-eicosatrienoyl-CoA + 0.0003 (5Z,8Z,11Z,14Z,17Z)-eicosapentaenoyl-CoA + 0.0001 (6Z,9Z)-octadecadienoyl-CoA + 0.0025 (6Z,9Z,12Z,15Z)-octadecatetraenoyl-CoA + 0.0001 (6Z,9Z,12Z,15Z,18Z)-tetracosapentaenoyl-CoA + 0.0001 (6Z,9Z,12Z,15Z,18Z,21Z)-tetracosahexaenoyl-CoA + 0.0001 (7Z)-octadecenoyl-CoA + 0.0001 (7Z)-tetradecenoyl-CoA + 0.0032 (7Z,10Z,13Z,16Z)-docosatetraenoyl-CoA + 0.0018 (7Z,10Z,13Z,16Z,19Z)-docosapentaenoyl-CoA + 0.0001 (8Z,11Z)-eicosadienoyl-CoA + 0.0001 (8Z,11Z,14Z,17Z)-eicosatetraenoyl-CoA + 0.0001 (9E)-octadecenoyl-CoA + 0.0001 (9E)-tetradecenoyl-CoA + 0.0001 (9Z,12Z,15Z,18Z)-tetracosatetraenoyl-CoA + 0.0001 (9Z,12Z,15Z,18Z,21Z)-tetracosapentaenoyl-CoA + 0.0001 10,13,16,19-docosatetraenoyl-CoA + 0.0001 10,13,16-docosatrienoyl-CoA + 0.0001 12,15,18,21-tetracosatetraenoyl-CoA + 0.0001 13,16,19-docosatrienoyl-CoA + 0.0001 5-tetradecenoyl-CoA + 0.0229 7-hexadecenoyl-CoA + 0.0001 9-eicosenoyl-CoA + 0.0001 9-heptadecenoyl-CoA + 0.0521 arachidonoyl-CoA + 0.0217 cis-vaccenoyl-CoA + 0.0023 dihomo-gamma-linolenoyl-CoA + 0.0001 docosanoyl-CoA + 0.0001 eicosanoyl-CoA + 0.003 gamma-linolenoyl-CoA + 0.0001 heneicosanoyl-CoA + 0.0001 heptadecanoyl-CoA + 0.0001 hexacosanoyl-CoA + 0.0001 hexacosenoyl-CoA + 0.0001 lauroyl-CoA + 0.0119 linolenoyl-CoA + 0.281 linoleoyl-CoA + 0.0024 myristoyl-CoA + 0.0001 nonadecanoyl-CoA + 0.4226 oleoyl-CoA + 0.0001 palmitoleoyl-CoA + 0.12 palmitoyl-CoA + 0.0001 pentadecanoyl-CoA + 0.0384 stearoyl-CoA + 0.0001 tetracosanoyl-CoA + 0.0001 tricosanoyl-CoA + 0.0001 tridecanoyl-CoA -> acyl-CoA-LD-TG2 pool (liver tissue) in the cytosol. acyl-CoA-LD-TG2 pool (liver tissue) formation, no gene assigned. PMID 16137923.
- 0.0001 (10Z)-heptadecenoyl-CoA + 0.0001 (11Z)-docosenoyl-CoA + 0.0001 (11Z)-eicosenoyl-CoA + 0.0001 (11Z,14Z)-eicosadienoyl-CoA + 0.0001 (11Z,14Z,17Z)-eicosatrienoyl-CoA + 0.0001 (13Z)-docosenoyl-CoA + 0.0001 (13Z)-eicosenoyl-CoA + 0.0001 (13Z)-octadecenoyl-CoA + 0.0001 (13Z,16Z)-docosadienoyl-CoA + 0.0001 (15Z)-tetracosenoyl-CoA + 0.0011 (4Z,7Z,10Z,13Z,16Z)-docosapentaenoyl-CoA + 0.0221 (4Z,7Z,10Z,13Z,16Z,19Z)-docosahexaenoyl-CoA + 0.0001 (5Z,8Z,11Z)-eicosatrienoyl-CoA + 0.0035 (5Z,8Z,11Z,14Z,17Z)-eicosapentaenoyl-CoA + 0.0001 (6Z,9Z)-octadecadienoyl-CoA + 0.0026 (6Z,9Z,12Z,15Z)-octadecatetraenoyl-CoA + 0.0001 (6Z,9Z,12Z,15Z,18Z)-tetracosapentaenoyl-CoA + 0.0001 (6Z,9Z,12Z,15Z,18Z,21Z)-tetracosahexaenoyl-CoA + 0.0001 (7Z)-octadecenoyl-CoA + 0.0001 (7Z)-tetradecenoyl-CoA + 0.0022 (7Z,10Z,13Z,16Z)-docosatetraenoyl-CoA + 0.0038 (7Z,10Z,13Z,16Z,19Z)-docosapentaenoyl-CoA + 0.0001 (8Z,11Z)-eicosadienoyl-CoA + 0.0001 (8Z,11Z,14Z,17Z)-eicosatetraenoyl-CoA + 0.0001 (9E)-octadecenoyl-CoA + 0.0001 (9E)-tetradecenoyl-CoA + 0.0001 (9Z,12Z,15Z,18Z)-tetracosatetraenoyl-CoA + 0.0001 (9Z,12Z,15Z,18Z,21Z)-tetracosapentaenoyl-CoA + 0.0001 10,13,16,19-docosatetraenoyl-CoA + 0.0001 10,13,16-docosatrienoyl-CoA + 0.0001 12,15,18,21-tetracosatetraenoyl-CoA + 0.0001 13,16,19-docosatrienoyl-CoA + 0.0001 5-tetradecenoyl-CoA + 0.014 7-hexadecenoyl-CoA + 0.0001 9-eicosenoyl-CoA + 0.0001 9-heptadecenoyl-CoA + 0.0264 arachidonoyl-CoA + 0.0194 cis-vaccenoyl-CoA + 0.0141 dihomo-gamma-linolenoyl-CoA + 0.0001 docosanoyl-CoA + 0.0001 eicosanoyl-CoA + 0.0081 gamma-linolenoyl-CoA + 0.0001 heneicosanoyl-CoA + 0.0001 heptadecanoyl-CoA + 0.0001 hexacosanoyl-CoA + 0.0001 hexacosenoyl-CoA + 0.0001 lauroyl-CoA + 0.0023 linolenoyl-CoA + 0.278 linoleoyl-CoA + 0.003 myristoyl-CoA + 0.0001 nonadecanoyl-CoA + 0.4519 oleoyl-CoA + 0.0001 palmitoleoyl-CoA + 0.0849 palmitoyl-CoA + 0.0001 pentadecanoyl-CoA + 0.0584 stearoyl-CoA + 0.0001 tetracosanoyl-CoA + 0.0001 tricosanoyl-CoA + 0.0001 tridecanoyl-CoA -> acyl-CoA-LD-TG3 pool (liver tissue) in the cytosol. acyl-CoA-LD-TG3 pool (liver tissue) formation, no gene assigned. PMID 16137924.
- 0.0005 (10Z)-heptadecenoyl-CoA + 0.0005 (11Z)-docosenoyl-CoA + 0.0005 (11Z)-eicosenoyl-CoA + 0.0005 (11Z,14Z)-eicosadienoyl-CoA + 0.0005 (11Z,14Z,17Z)-eicosatrienoyl-CoA + 0.0005 (13Z)-docosenoyl-CoA + 0.0005 (13Z)-eicosenoyl-CoA + 0.0005 (13Z)-octadecenoyl-CoA + 0.0005 (13Z,16Z)-docosadienoyl-CoA + 0.0005 (15Z)-tetracosenoyl-CoA + 0.0039 (4Z,7Z,10Z,13Z,16Z)-docosapentaenoyl-CoA + 0.0252 (4Z,7Z,10Z,13Z,16Z,19Z)-docosahexaenoyl-CoA + 0.0005 (5Z,8Z,11Z)-eicosatrienoyl-CoA + 0.0109 (5Z,8Z,11Z,14Z,17Z)-eicosapentaenoyl-CoA + 0.0005 (6Z,9Z)-octadecadienoyl-CoA + 0.0026 (6Z,9Z,12Z,15Z)-octadecatetraenoyl-CoA + 0.0005 (6Z,9Z,12Z,15Z,18Z)-tetracosapentaenoyl-CoA + 0.0005 (6Z,9Z,12Z,15Z,18Z,21Z)-tetracosahexaenoyl-CoA + 0.0005 (7Z)-octadecenoyl-CoA + 0.0005 (7Z)-tetradecenoyl-CoA + 0.0011 (7Z,10Z,13Z,16Z)-docosatetraenoyl-CoA + 0.0056 (7Z,10Z,13Z,16Z,19Z)-docosapentaenoyl-CoA + 0.0005 (8Z,11Z)-eicosadienoyl-CoA + 0.0178 (8Z,11Z,14Z,17Z)-eicosatetraenoyl-CoA + 0.0005 (9E)-octadecenoyl-CoA + 0.0005 (9E)-tetradecenoyl-CoA + 0.0005 (9Z,12Z,15Z,18Z)-tetracosatetraenoyl-CoA + 0.0005 (9Z,12Z,15Z,18Z,21Z)-tetracosapentaenoyl-CoA + 0.0005 10,13,16,19-docosatetraenoyl-CoA + 0.0005 10,13,16-docosatrienoyl-CoA + 0.0005 12,15,18,21-tetracosatetraenoyl-CoA + 0.0005 13,16,19-docosatrienoyl-CoA + 0.0005 5-tetradecenoyl-CoA + 0.0105 7-hexadecenoyl-CoA + 0.0005 9-eicosenoyl-CoA + 0.0005 9-heptadecenoyl-CoA + 0.0709 arachidonoyl-CoA + 0.0271 cis-vaccenoyl-CoA + 0.0228 dihomo-gamma-linolenoyl-CoA + 0.0005 docosanoyl-CoA + 0.0005 eicosanoyl-CoA + 0.0036 gamma-linolenoyl-CoA + 0.0005 heneicosanoyl-CoA + 0.0005 heptadecanoyl-CoA + 0.0005 hexacosanoyl-CoA + 0.0005 hexacosenoyl-CoA + 0.0005 lauroyl-CoA + 0.0047 linolenoyl-CoA + 0.2479 linoleoyl-CoA + 0.0054 myristoyl-CoA + 0.0005 nonadecanoyl-CoA + 0.1143 oleoyl-CoA + 0.0005 palmitoleoyl-CoA + 0.2781 palmitoyl-CoA + 0.0005 pentadecanoyl-CoA + 0.1271 stearoyl-CoA + 0.0005 tetracosanoyl-CoA + 0.0005 tricosanoyl-CoA + 0.0005 tridecanoyl-CoA -> acyl-CoA-LD-PC pool (liver tissue) in the cytosol. acyl-CoA-LD-PC pool (liver tissue) formation, no gene assigned. PMID 16137925.
- 0.0005 (10Z)-heptadecenoyl-CoA + 0.0005 (11Z)-docosenoyl-CoA + 0.0005 (11Z)-eicosenoyl-CoA + 0.0005 (11Z,14Z)-eicosadienoyl-CoA + 0.0005 (11Z,14Z,17Z)-eicosatrienoyl-CoA + 0.0005 (13Z)-docosenoyl-CoA + 0.0005 (13Z)-eicosenoyl-CoA + 0.0005 (13Z)-octadecenoyl-CoA + 0.0005 (13Z,16Z)-docosadienoyl-CoA + 0.0005 (15Z)-tetracosenoyl-CoA + 0.0052 (4Z,7Z,10Z,13Z,16Z)-docosapentaenoyl-CoA + 0.0459 (4Z,7Z,10Z,13Z,16Z,19Z)-docosahexaenoyl-CoA + 0.0005 (5Z,8Z,11Z)-eicosatrienoyl-CoA + 0.0221 (5Z,8Z,11Z,14Z,17Z)-eicosapentaenoyl-CoA + 0.0005 (6Z,9Z)-octadecadienoyl-CoA + 0.0025 (6Z,9Z,12Z,15Z)-octadecatetraenoyl-CoA + 0.0005 (6Z,9Z,12Z,15Z,18Z)-tetracosapentaenoyl-CoA + 0.0005 (6Z,9Z,12Z,15Z,18Z,21Z)-tetracosahexaenoyl-CoA + 0.0005 (7Z)-octadecenoyl-CoA + 0.0005 (7Z)-tetradecenoyl-CoA + 0.0007 (7Z,10Z,13Z,16Z)-docosatetraenoyl-CoA + 0.0067 (7Z,10Z,13Z,16Z,19Z)-docosapentaenoyl-CoA + 0.0005 (8Z,11Z)-eicosadienoyl-CoA + 0.0163 (8Z,11Z,14Z,17Z)-eicosatetraenoyl-CoA + 0.0005 (9E)-octadecenoyl-CoA + 0.0005 (9E)-tetradecenoyl-CoA + 0.0005 (9Z,12Z,15Z,18Z)-tetracosatetraenoyl-CoA + 0.0005 (9Z,12Z,15Z,18Z,21Z)-tetracosapentaenoyl-CoA + 0.0005 10,13,16,19-docosatetraenoyl-CoA + 0.0005 10,13,16-docosatrienoyl-CoA + 0.0005 12,15,18,21-tetracosatetraenoyl-CoA + 0.0005 13,16,19-docosatrienoyl-CoA + 0.0005 5-tetradecenoyl-CoA + 0.0327 7-hexadecenoyl-CoA + 0.0005 9-eicosenoyl-CoA + 0.0005 9-heptadecenoyl-CoA + 0.2125 arachidonoyl-CoA + 0.0285 cis-vaccenoyl-CoA + 0.0411 dihomo-gamma-linolenoyl-CoA + 0.0005 docosanoyl-CoA + 0.0005 eicosanoyl-CoA + 0.0011 gamma-linolenoyl-CoA + 0.0005 heneicosanoyl-CoA + 0.0005 heptadecanoyl-CoA + 0.0005 hexacosanoyl-CoA + 0.0005 hexacosenoyl-CoA + 0.0005 lauroyl-CoA + 0.0166 linolenoyl-CoA + 0.1312 linoleoyl-CoA + 0.0319 myristoyl-CoA + 0.0005 nonadecanoyl-CoA + 0.0619 oleoyl-CoA + 0.0005 palmitoleoyl-CoA + 0.1243 palmitoyl-CoA + 0.0005 pentadecanoyl-CoA + 0.1983 stearoyl-CoA + 0.0005 tetracosanoyl-CoA + 0.0005 tricosanoyl-CoA + 0.0005 tridecanoyl-CoA -> acyl-CoA-LD-PE pool (liver tissue) in the cytosol. acyl-CoA-LD-PE pool (liver tissue) formation, no gene assigned. PMID 16137926.
- 0.0005 (10Z)-heptadecenoyl-CoA + 0.0005 (11Z)-docosenoyl-CoA + 0.0005 (11Z)-eicosenoyl-CoA + 0.0005 (11Z,14Z)-eicosadienoyl-CoA + 0.0005 (11Z,14Z,17Z)-eicosatrienoyl-CoA + 0.0005 (13Z)-docosenoyl-CoA + 0.0005 (13Z)-eicosenoyl-CoA + 0.0005 (13Z)-octadecenoyl-CoA + 0.0005 (13Z,16Z)-docosadienoyl-CoA + 0.0005 (15Z)-tetracosenoyl-CoA + 0.0055 (4Z,7Z,10Z,13Z,16Z)-docosapentaenoyl-CoA + 0.0931 (4Z,7Z,10Z,13Z,16Z,19Z)-docosahexaenoyl-CoA + 0.0005 (5Z,8Z,11Z)-eicosatrienoyl-CoA + 0.0286 (5Z,8Z,11Z,14Z,17Z)-eicosapentaenoyl-CoA + 0.0005 (6Z,9Z)-octadecadienoyl-CoA + 0.0025 (6Z,9Z,12Z,15Z)-octadecatetraenoyl-CoA + 0.0005 (6Z,9Z,12Z,15Z,18Z)-tetracosapentaenoyl-CoA + 0.0005 (6Z,9Z,12Z,15Z,18Z,21Z)-tetracosahexaenoyl-CoA + 0.0005 (7Z)-octadecenoyl-CoA + 0.0005 (7Z)-tetradecenoyl-CoA + 0.0043 (7Z,10Z,13Z,16Z)-docosatetraenoyl-CoA + 0.0329 (7Z,10Z,13Z,16Z,19Z)-docosapentaenoyl-CoA + 0.0005 (8Z,11Z)-eicosadienoyl-CoA + 0.0174 (8Z,11Z,14Z,17Z)-eicosatetraenoyl-CoA + 0.0005 (9E)-octadecenoyl-CoA + 0.0005 (9E)-tetradecenoyl-CoA + 0.0005 (9Z,12Z,15Z,18Z)-tetracosatetraenoyl-CoA + 0.0005 (9Z,12Z,15Z,18Z,21Z)-tetracosapentaenoyl-CoA + 0.0005 10,13,16,19-docosatetraenoyl-CoA + 0.0005 10,13,16-docosatrienoyl-CoA + 0.0005 12,15,18,21-tetracosatetraenoyl-CoA + 0.0005 13,16,19-docosatrienoyl-CoA + 0.0005 5-tetradecenoyl-CoA + 0.0058 7-hexadecenoyl-CoA + 0.0005 9-eicosenoyl-CoA + 0.0005 9-heptadecenoyl-CoA + 0.2005 arachidonoyl-CoA + 0.0131 cis-vaccenoyl-CoA + 0.0089 dihomo-gamma-linolenoyl-CoA + 0.0005 docosanoyl-CoA + 0.0005 eicosanoyl-CoA + 0.0011 gamma-linolenoyl-CoA + 0.0005 heneicosanoyl-CoA + 0.0005 heptadecanoyl-CoA + 0.0005 hexacosanoyl-CoA + 0.0005 hexacosenoyl-CoA + 0.0005 lauroyl-CoA + 0.0035 linolenoyl-CoA + 0.0177 linoleoyl-CoA + 0.0055 myristoyl-CoA + 0.0005 nonadecanoyl-CoA + 0.0323 oleoyl-CoA + 0.0005 palmitoleoyl-CoA + 0.0337 palmitoyl-CoA + 0.0005 pentadecanoyl-CoA + 0.4731 stearoyl-CoA + 0.0005 tetracosanoyl-CoA + 0.0005 tricosanoyl-CoA + 0.0005 tridecanoyl-CoA -> acyl-CoA-LD-PS pool (liver tissue) in the cytosol. acyl-CoA-LD-PS pool (liver tissue) formation, no gene assigned. PMID 16137927.
- 0.0005 (10Z)-heptadecenoyl-CoA + 0.0005 (11Z)-docosenoyl-CoA + 0.0005 (11Z)-eicosenoyl-CoA + 0.0005 (11Z,14Z)-eicosadienoyl-CoA + 0.0005 (11Z,14Z,17Z)-eicosatrienoyl-CoA + 0.0005 (13Z)-docosenoyl-CoA + 0.0005 (13Z)-eicosenoyl-CoA + 0.0005 (13Z)-octadecenoyl-CoA + 0.0005 (13Z,16Z)-docosadienoyl-CoA + 0.0005 (15Z)-tetracosenoyl-CoA + 0.0124 (4Z,7Z,10Z,13Z,16Z)-docosapentaenoyl-CoA + 0.0269 (4Z,7Z,10Z,13Z,16Z,19Z)-docosahexaenoyl-CoA + 0.0005 (5Z,8Z,11Z)-eicosatrienoyl-CoA + 0.0043 (5Z,8Z,11Z,14Z,17Z)-eicosapentaenoyl-CoA + 0.0005 (6Z,9Z)-octadecadienoyl-CoA + 0.0027 (6Z,9Z,12Z,15Z)-octadecatetraenoyl-CoA + 0.0005 (6Z,9Z,12Z,15Z,18Z)-tetracosapentaenoyl-CoA + 0.0005 (6Z,9Z,12Z,15Z,18Z,21Z)-tetracosahexaenoyl-CoA + 0.0005 (7Z)-octadecenoyl-CoA + 0.0005 (7Z)-tetradecenoyl-CoA + 0.0031 (7Z,10Z,13Z,16Z)-docosatetraenoyl-CoA + 0.0101 (7Z,10Z,13Z,16Z,19Z)-docosapentaenoyl-CoA + 0.0005 (8Z,11Z)-eicosadienoyl-CoA + 0.0179 (8Z,11Z,14Z,17Z)-eicosatetraenoyl-CoA + 0.0005 (9E)-octadecenoyl-CoA + 0.0005 (9E)-tetradecenoyl-CoA + 0.0005 (9Z,12Z,15Z,18Z)-tetracosatetraenoyl-CoA + 0.0005 (9Z,12Z,15Z,18Z,21Z)-tetracosapentaenoyl-CoA + 0.0005 10,13,16,19-docosatetraenoyl-CoA + 0.0005 10,13,16-docosatrienoyl-CoA + 0.0005 12,15,18,21-tetracosatetraenoyl-CoA + 0.0005 13,16,19-docosatrienoyl-CoA + 0.0005 5-tetradecenoyl-CoA + 0.0053 7-hexadecenoyl-CoA + 0.0005 9-eicosenoyl-CoA + 0.0005 9-heptadecenoyl-CoA + 0.2118 arachidonoyl-CoA + 0.0266 cis-vaccenoyl-CoA + 0.0228 dihomo-gamma-linolenoyl-CoA + 0.0005 docosanoyl-CoA + 0.0005 eicosanoyl-CoA + 0.0012 gamma-linolenoyl-CoA + 0.0005 heneicosanoyl-CoA + 0.0005 heptadecanoyl-CoA + 0.0005 hexacosanoyl-CoA + 0.0005 hexacosenoyl-CoA + 0.0005 lauroyl-CoA + 0.0019 linolenoyl-CoA + 0.0678 linoleoyl-CoA + 0.0056 myristoyl-CoA + 0.0005 nonadecanoyl-CoA + 0.136 oleoyl-CoA + 0.0005 palmitoleoyl-CoA + 0.0678 palmitoyl-CoA + 0.0005 pentadecanoyl-CoA + 0.3553 stearoyl-CoA + 0.0005 tetracosanoyl-CoA + 0.0005 tricosanoyl-CoA + 0.0005 tridecanoyl-CoA -> acyl-CoA-LD-PI pool (liver tissue) in the cytosol. acyl-CoA-LD-PI pool (liver tissue) formation, no gene assigned. PMID 16137928.
- 0.002 (10Z)-heptadecenoyl-CoA + 0.002 (11Z)-docosenoyl-CoA + 0.002 (11Z)-eicosenoyl-CoA + 0.002 (11Z,14Z)-eicosadienoyl-CoA + 0.002 (11Z,14Z,17Z)-eicosatrienoyl-CoA + 0.002 (13Z)-docosenoyl-CoA + 0.002 (13Z)-eicosenoyl-CoA + 0.002 (13Z)-octadecenoyl-CoA + 0.002 (13Z,16Z)-docosadienoyl-CoA + 0.002 (15Z)-tetracosenoyl-CoA + 0.002 (4Z,7Z,10Z,13Z,16Z)-docosapentaenoyl-CoA + 0.003 (4Z,7Z,10Z,13Z,16Z,19Z)-docosahexaenoyl-CoA + 0.002 (5Z,8Z,11Z)-eicosatrienoyl-CoA + 0.0068 (5Z,8Z,11Z,14Z,17Z)-eicosapentaenoyl-CoA + 0.002 (6Z,9Z)-octadecadienoyl-CoA + 0.002 (6Z,9Z,12Z,15Z)-octadecatetraenoyl-CoA + 0.002 (6Z,9Z,12Z,15Z,18Z)-tetracosapentaenoyl-CoA + 0.002 (6Z,9Z,12Z,15Z,18Z,21Z)-tetracosahexaenoyl-CoA + 0.002 (7Z)-octadecenoyl-CoA + 0.002 (7Z)-tetradecenoyl-CoA + 0.002 (7Z,10Z,13Z,16Z)-docosatetraenoyl-CoA + 0.002 (7Z,10Z,13Z,16Z,19Z)-docosapentaenoyl-CoA + 0.002 (8Z,11Z)-eicosadienoyl-CoA + 0.002 (8Z,11Z,14Z,17Z)-eicosatetraenoyl-CoA + 0.002 (9E)-octadecenoyl-CoA + 0.002 (9E)-tetradecenoyl-CoA + 0.002 (9Z,12Z,15Z,18Z)-tetracosatetraenoyl-CoA + 0.002 (9Z,12Z,15Z,18Z,21Z)-tetracosapentaenoyl-CoA + 0.002 10,13,16,19-docosatetraenoyl-CoA + 0.002 10,13,16-docosatrienoyl-CoA + 0.002 12,15,18,21-tetracosatetraenoyl-CoA + 0.002 13,16,19-docosatrienoyl-CoA + 0.002 5-tetradecenoyl-CoA + 0.0358 7-hexadecenoyl-CoA + 0.002 9-eicosenoyl-CoA + 0.002 9-heptadecenoyl-CoA + 0.0136 arachidonoyl-CoA + 0.0453 cis-vaccenoyl-CoA + 0.002 dihomo-gamma-linolenoyl-CoA + 0.002 docosanoyl-CoA + 0.002 eicosanoyl-CoA + 0.002 gamma-linolenoyl-CoA + 0.002 heneicosanoyl-CoA + 0.002 heptadecanoyl-CoA + 0.002 hexacosanoyl-CoA + 0.002 hexacosenoyl-CoA + 0.002 lauroyl-CoA + 0.0075 linolenoyl-CoA + 0.025 linoleoyl-CoA + 0.011 myristoyl-CoA + 0.002 nonadecanoyl-CoA + 0.061 oleoyl-CoA + 0.002 palmitoleoyl-CoA + 0.557 palmitoyl-CoA + 0.002 pentadecanoyl-CoA + 0.138 stearoyl-CoA + 0.002 tetracosanoyl-CoA + 0.002 tricosanoyl-CoA + 0.002 tridecanoyl-CoA -> acyl-CoA-LD-SM pool (liver tissue) in the cytosol. acyl-CoA-LD-SM pool (liver tissue) formation, no gene assigned. PMID 16137929.
- 0.0001 (10Z)-heptadecenoyl-CoA + 0.0001 (11Z)-docosenoyl-CoA + 0.0001 (11Z)-eicosenoyl-CoA + 0.0001 (11Z,14Z)-eicosadienoyl-CoA + 0.0001 (11Z,14Z,17Z)-eicosatrienoyl-CoA + 0.0001 (13Z)-docosenoyl-CoA + 0.0001 (13Z)-eicosenoyl-CoA + 0.0001 (13Z)-octadecenoyl-CoA + 0.0001 (13Z,16Z)-docosadienoyl-CoA + 0.0001 (15Z)-tetracosenoyl-CoA + 0.0016 (4Z,7Z,10Z,13Z,16Z)-docosapentaenoyl-CoA + 0.0081 (4Z,7Z,10Z,13Z,16Z,19Z)-docosahexaenoyl-CoA + 0.0001 (5Z,8Z,11Z)-eicosatrienoyl-CoA + 0.0003 (5Z,8Z,11Z,14Z,17Z)-eicosapentaenoyl-CoA + 0.0001 (6Z,9Z)-octadecadienoyl-CoA + 0.0025 (6Z,9Z,12Z,15Z)-octadecatetraenoyl-CoA + 0.0001 (6Z,9Z,12Z,15Z,18Z)-tetracosapentaenoyl-CoA + 0.0001 (6Z,9Z,12Z,15Z,18Z,21Z)-tetracosahexaenoyl-CoA + 0.0001 (7Z)-octadecenoyl-CoA + 0.0001 (7Z)-tetradecenoyl-CoA + 0.0032 (7Z,10Z,13Z,16Z)-docosatetraenoyl-CoA + 0.0018 (7Z,10Z,13Z,16Z,19Z)-docosapentaenoyl-CoA + 0.0001 (8Z,11Z)-eicosadienoyl-CoA + 0.0001 (8Z,11Z,14Z,17Z)-eicosatetraenoyl-CoA + 0.0001 (9E)-octadecenoyl-CoA + 0.0001 (9E)-tetradecenoyl-CoA + 0.0001 (9Z,12Z,15Z,18Z)-tetracosatetraenoyl-CoA + 0.0001 (9Z,12Z,15Z,18Z,21Z)-tetracosapentaenoyl-CoA + 0.0001 10,13,16,19-docosatetraenoyl-CoA + 0.0001 10,13,16-docosatrienoyl-CoA + 0.0001 12,15,18,21-tetracosatetraenoyl-CoA + 0.0001 13,16,19-docosatrienoyl-CoA + 0.0001 5-tetradecenoyl-CoA + 0.0229 7-hexadecenoyl-CoA + 0.0001 9-eicosenoyl-CoA + 0.0001 9-heptadecenoyl-CoA + 0.0521 arachidonoyl-CoA + 0.0217 cis-vaccenoyl-CoA + 0.0023 dihomo-gamma-linolenoyl-CoA + 0.0001 docosanoyl-CoA + 0.0001 eicosanoyl-CoA + 0.003 gamma-linolenoyl-CoA + 0.0001 heneicosanoyl-CoA + 0.0001 heptadecanoyl-CoA + 0.0001 hexacosanoyl-CoA + 0.0001 hexacosenoyl-CoA + 0.0001 lauroyl-CoA + 0.0119 linolenoyl-CoA + 0.281 linoleoyl-CoA + 0.0024 myristoyl-CoA + 0.0001 nonadecanoyl-CoA + 0.4226 oleoyl-CoA + 0.0001 palmitoleoyl-CoA + 0.12 palmitoyl-CoA + 0.0001 pentadecanoyl-CoA + 0.0384 stearoyl-CoA + 0.0001 tetracosanoyl-CoA + 0.0001 tricosanoyl-CoA + 0.0001 tridecanoyl-CoA -> acyl-CoA-bile-PC pool in the cytosol. acyl-CoA-bile-PC pool formation, no gene assigned. PMID 3111757.
- cholesterol-ester pool <-> 0.0004 cholesterol-ester-10,13,16,19-docosa + 0.0004 cholesterol-ester-10,13,16-docosa + 0.0004 cholesterol-ester-10-hepta + 0.0004 cholesterol-ester-11,14,17-eico + 0.0004 cholesterol-ester-11,14-eicosa + 0.0004 cholesterol-ester-11-docose + 0.0004 cholesterol-ester-11-eico + 0.0004 cholesterol-ester-12,15,18,21-tetracosa + 0.0004 cholesterol-ester-13,16,19-doco + 0.0004 cholesterol-ester-13,16-docosa + 0.0004 cholesterol-ester-13-docose + 0.0004 cholesterol-ester-13-eicose + 0.0004 cholesterol-ester-13-octade + 0.0004 cholesterol-ester-15-tetra + 0.0278 cholesterol-ester-4,7,10,13,16,19-doco + 0.0038 cholesterol-ester-4,7,10,13,16-docosa + 0.0116 cholesteryl (5Z,8Z,11Z,14Z,17Z)-eicosapentaenoate + 0.0004 cholesterol-ester-5,8,11-eico + 0.0004 cholesterol-ester-5-tetra + 0.0004 cholesterol-ester-6,9,12,15,18,21-tetra + 0.0004 cholesterol-ester-6,9,12,15,18-tetraco + 0.0025 cholesterol-ester-6,9,12,15-octa + 0.0004 cholesterol-ester-6,9-octa + 0.0059 cholesterol-ester-7,10,13,16,19-docosa + 0.0014 cholesterol-ester-7,10,13,16-docosa + 0.0004 cholesterol-ester-7-hexa + 0.0004 cholesterol-ester-7-octade + 0.0004 cholesterol-ester-7-tetrade + 0.0115 cholesterol-ester-8,11,14,17-eico + 0.0004 cholesterol-ester-8,11-eico + 0.0004 cholesterol-ester-9,12,15,18,21-tetra + 0.0004 cholesterol-ester-9,12,15,18-tetraco + 0.0004 cholesterol-ester-9-eicose + 0.0004 cholesterol-ester-9-heptade + 0.0004 cholesterol-ester-9-octa + 0.0004 cholesterol-ester-9-tetrade + 0.1083 cholesterol-ester-arach + 0.025 cholesterol-ester-cis-vac + 0.0215 cholesterol-ester-dihomo-gamma + 0.0004 cholesterol-ester-docosa + 0.0004 cholesterol-ester-eico + 0.0029 cholesterol-ester-gamma-lin + 0.0004 cholesterol-ester-heneico + 0.0004 cholesterol-ester-hepta + 0.0004 cholesterol-ester-hexacosa + 0.0004 cholesterol-ester-hexecose + 0.0004 cholesterol-ester-laur + 0.1915 cholesterol-ester-lin + 0.0084 cholesterol-ester-linolen + 0.0133 cholesterol-ester-myrist + 0.0004 cholesterol-ester-nanode + 0.1545 cholesterol-ester-ol + 0.222 cholesterol-ester-palm + 0.0219 cholesterol-ester-palmn + 0.0004 cholesterol-ester-penta + 0.1498 cholesterol-ester-stea + 0.0004 cholesterol-ester-tetraco + 0.0004 cholesterol-ester-trico + 0.0004 cholesterol-ester-tridec in the endoplasmic reticulum. cholesterol-ester pool formation and breakdown, no gene assigned.